Roseibacterium-elongatum (paromita98/RECONSTRUCTION-OF-GENOME-SCALE-METABOLIC-MODEL): fluoroacetate degradation
Organism: Roseicyclus elongatus
3 reactions.

reaction | equation | compartment | EC | gene rule | PMID
Chloroacetic acid halidohydrolase | H2O + Chloroacetic acid <=> H+ + Glycolate + Cl- | cytosol | 3.8.1.2 | - | -
rxn02050 | H+ + Glycolate + F- <=> H2O + HFA | cytosol | 3.8.1.3 | - | -
Haloacetate halidohydrolase | H2O + Haloacetate <=> H+ + Glycolate + Halide | cytosol | 3.8.1.3 | - | -